Nitrogen cycle - Mesorhizobium ciceri biovar biserrulae
KEGG pathway mci01310
Organism: Mesorhizobium ciceri biovar biserrulae (Prokaryotes > Bacteria > Alphaproteobacteria > Mesorhizobium)
The steps and any description are KEGG's general ones. This genome's genes are matched to them by orthology.
Class: Pathway map

This map is essentially the same as map00910 Nitrogen metabolism, but an emphasis here is how chemical compounds are transformed as a biogeochemical cycle and how different microorganisms are involved in specific transformation processes represented by KEGG module M numbers. They include: nitrogen fixation of converting atmospheric nitrogen to ammonia by diazotrophs, such as Rhizobium and Klebsiella, nitrification or oxidation of ammonia to nitrite and nitrate by denitrifying bacteria, such as Nitrosospira, denitrification or reduction of nitrate ultimately to molecular nitrogen by denitrifying bacteria, such as Pseudomonas, dissimilatory nitrate reduction from nitrate to ammonia by many bacteria including Enterobacteria, and annamox or anaerobic ammonium oxidation for conversion of nitrite and ammonium ion directly to molecular nitrogen by certain Planctomycetota. In the nitrogen cycle, eukaryotes are involved only in the energy-consuming assimilatory nitrate reduction. More details of organism groups responsible for each transformation step can be viewed from Taxonomy mapping.

Assimilatory nitrate reduction, nitrate => ammonia (module M00531, complete in this genome):
(1) Nitrate => Nitrite. Nitrite + Acceptor + H2O <=> Nitrate + Reduced acceptor (R00798, EC 1.7.99.-). Catalysed by assimilatory nitrate reductase catalytic subunit: Mesci_2644.
(2) Nitrite => Ammonia. Ammonia + 3 NAD+ + 2 H2O <=> Nitrite + 3 NADH + 3 H+ (R00787, EC 1.7.1.4). Catalysed by nitrite reductase [NAD(P)H] small subunit: Mesci_2643; nitrite reductase [NAD(P)H] large subunit: Mesci_2642. Alternatively: Ammonia + 3 NADP+ + 2 H2O <=> Nitrite + 3 NADPH + 3 H+ (R00789, EC 1.7.1.4). Catalysed by nitrite reductase [NAD(P)H] small subunit: Mesci_2643; nitrite reductase [NAD(P)H] large subunit: Mesci_2642.

Further reactions:
Nitrogen => Ammonia. 16 ATP + Nitrogen + 8 Reduced ferredoxin + 8 H+ + 16 H2O <=> 16 Orthophosphate + 16 ADP + 8 Oxidized ferredoxin + 2 Ammonia + Hydrogen (R05185, EC 1.18.6.1). Catalysed by nitrogenase molybdenum-iron protein alpha chain: Mesci_5816; nitrogenase iron protein NifH: Mesci_5817; nitrogenase molybdenum-iron protein beta chain: Mesci_5815.
Nitrite => Nitric oxide. Nitric oxide + H2O + Ferricytochrome c <=> Nitrite + Ferrocytochrome c + H+ (R00783, EC 1.7.2.1). Catalysed by nitrite reductase (NO-forming): Mesci_6041.
Nitrite => Nitric oxide. Nitric oxide + H2O + Oxidized azurin <=> Nitrite + Reduced azurin + H+ (R00785, EC 1.7.2.1). Catalysed by nitrite reductase (NO-forming): Mesci_6041.

Modules complete in this genome:
Assimilatory nitrate reduction, nitrate => ammonia (M00531)
Nitrogen fixation, nitrogen => ammonia (M00175)
